Pathway: Nitrotoluene degradation - Escherichia coli UM146
KEGG pathway elu00633
Organism: Escherichia coli UM146 (Prokaryotes > Bacteria > Enterobacteria > Escherichia)
Genes are placed on KEGG's reference pathway by orthology. The organism may not use every step.
Class: Metabolism > Xenobiotics biodegradation and metabolism

Reactions
Trinitrotoluene => 4-Hydroxylamino-2,6-dinitrotoluene. Trinitrotoluene + 2 NADPH + 2 H+ <=> 4-Hydroxylamino-2,6-dinitrotoluene + 2 NADP+ + H2O (R08014, EC 1.-.-.-). Catalysed by nitroreductase: UM146_13395; nitroreductase / dihydropteridine reductase: UM146_14625; N-ethylmaleimide reductase: UM146_08900.
2,4-Diamino-6-nitrotoluene <=> 2,4-Diamino-6-hydroxylaminotoluene (R08034, EC 1.12.99.6). Catalysed by hydrogenase large subunit: UM146_01385, UM146_12715; hydrogenase small subunit: UM146_01370, UM146_12720.
Trinitrotoluene => 4-Hydroxylamino-2,6-dinitrotoluene. Trinitrotoluene + 2 NADH + 2 H+ <=> 4-Hydroxylamino-2,6-dinitrotoluene + 2 NAD+ + H2O (R08017, EC 1.-.-.-). Catalysed by nitroreductase: UM146_13395; nitroreductase / dihydropteridine reductase: UM146_14625; N-ethylmaleimide reductase: UM146_08900.
Trinitrotoluene => 2-Hydroxylamino-4,6-dinitrotoluene. Trinitrotoluene + 2 NADH + 2 H+ <=> 2-Hydroxylamino-4,6-dinitrotoluene + 2 NAD+ + H2O (R08042, EC 1.-.-.-). Catalysed by nitroreductase: UM146_13395; nitroreductase / dihydropteridine reductase: UM146_14625; N-ethylmaleimide reductase: UM146_08900.

Compounds on the reference map, across all species
4-Cresol; (S)-Methylmalonate semialdehyde; 2,4-Dinitrotoluene; 2,4-Diaminotoluene; Trinitrotoluene; 4-Hydroxylamino-2,6-dinitrotoluene; 2-Hydroxylamino-4,6-dinitrotoluene; 4-Amino-2,6-dinitrotoluene; 2-Amino-4,6-dinitrotoluene; 2,4-Diamino-6-nitrotoluene; 2,6-Diamino-4-nitrotoluene; 2-Amino-4-nitrotoluene; 2,4-Diamino-6-hydroxylaminotoluene; 2,4,6-Triaminotoluene; 2,4,6-Trihydroxytoluene; 2,4-Dihydroxylamino-6-nitrotoluene; 4-Amino-2-hydroxylamino-6-nitrotoluene; 4,4',6,6'-Tetranitro-2,2'-azoxytoluene; 2,4',6,6'-Tetranitro-2',4-azoxytoluene; 2,2',6,6'-Tetranitro-4,4'-azoxytoluene; 2-Amino-5-hydroxyl-4-hydroxylamino-6-nitrotoluene; 4-Acetamido-2-amino-6-nitrotoluene; 4-Methyl-5-nitrocatechol; 2-Hydroxy-5-methylquinone; 2,4,5-Trihydroxytoluene; cis,cis-2,4-Dihydroxy-5-methyl-6-oxo-2,4-hexadienoate; 4-Amino-2-nitrotoluene

Related pathways
Valine, leucine and isoleucine degradation; Toluene degradation
